One subsystem of AGORA 1.03 Bacteroides sp. 1_1_14, a genome-scale metabolic model of Bacteroides sp. 1_1_14: 3 reactions and 5 genes.

1. acetoin dehydrogenase complex
   (R)-Acetoin + Coenzyme A + Nicotinamide adenine dinucleotide <=> acetaldehyde + Acetyl-CoA + proton + Nicotinamide adenine dinucleotide - reduced  (cytosol)
   Genes: 469585.3.peg.931 and 469585.3.peg.933 and 469585.3.peg.934

2. Butyrate kinase, reversible, EC 2.7.2.7
   ATP + butyrate <=> ADP + Butanoyl phosphate  (cytosol)
   Genes: 469585.3.peg.4710

3. Phosphate butyryltransferase (EC 2.3.1.19)
   Butanoyl-CoA + hydrogenphosphate <=> Butanoyl phosphate + Coenzyme A  (cytosol)
   Genes: 469585.3.peg.4711

Genes: 469585.3.peg.931, 469585.3.peg.933, 469585.3.peg.934, 469585.3.peg.4710, 469585.3.peg.4711

Subsystem: Butanoate metabolism